Tryptophan metabolism in Amycolicicoccus subflavus (strain DSM 45089 / DQS3-9A1)
Subsystem of Path2Models BMID000000141619, a genome-scale metabolic model of Amycolicicoccus subflavus (strain DSM 45089 / DQS3-9A1). It holds 20 reactions and 78 genes.
The model assigns no subsystems; reactions are grouped by the KEGG pathway of their KEGG reaction, so a group may be only a fragment of its pathway. Arrows are two-way because the pipeline did not curate directions.

1. (S)-3-Hydroxybutanoyl-CoA hydro-lyase (MNXR1863_i), EC 4.2.1.-, 4.2.1.116, 4.2.1.17, 4.2.1.55
   H2O + crotonoyl-CoA(4-) ⇌ (S)-3-hydroxybutanoyl-CoA(4-)  (intracellular)
   Genes: AS9A_0443 or AS9A_0799 or AS9A_0864 or AS9A_0943 or AS9A_0958 or AS9A_0990 or AS9A_2490 or AS9A_2603 or AS9A_2650 or AS9A_2974 or AS9A_3231 or AS9A_3429 or AS9A_3430 or MetaCyc_GH9R_448_MONOMER or MetaCyc_GH9R_455_MONOMER or MetaCyc_GH9R_738_MONOMER or MetaCyc_GH9R_794_MONOMER or MetaCyc_GH9R_881_MONOMER or MetaCyc_GH9R_960_MONOMER or MetaCyc_GH9R_975_MONOMER or MetaCyc_GH9R_1007_MONOMER or MetaCyc_GH9R_2162_MONOMER or MetaCyc_GH9R_2231_MONOMER or MetaCyc_GH9R_2233_MONOMER or MetaCyc_GH9R_2408_MONOMER or MetaCyc_GH9R_2522_MONOMER or MetaCyc_GH9R_2635_MONOMER or MetaCyc_GH9R_2649_MONOMER or MetaCyc_GH9R_2680_MONOMER or MetaCyc_GH9R_2988_MONOMER or MetaCyc_GH9R_3006_MONOMER or MetaCyc_GH9R_3109_MONOMER or MetaCyc_GH9R_3264_MONOMER or MetaCyc_GH9R_3327_MONOMER or MetaCyc_GH9R_3354_MONOMER or MetaCyc_GH9R_3464_MONOMER or MetaCyc_GH9R_3465_MONOMER or MetaCyc_GH9R_3894_MONOMER or MetaCyc_GH9R_4041_MONOMER or MetaCyc_GH9R_4108_MONOMER or MetaCyc_GH9R_4359_MONOMER or MetaCyc_GH9R_4494_MONOMER

2. (S)-3-Hydroxybutanoyl-CoA:NAD+ oxidoreductase (MNXR2899_i), EC 1.1.1.157, 1.1.1.211, 1.1.1.35
   H(+) + NADH(2-) + acetoacetyl-CoA(4-) ⇌ (S)-3-hydroxybutanoyl-CoA(4-) + NAD(+)  (intracellular)
   Genes: AS9A_0799 or AS9A_2650 or AS9A_0606 or AS9A_4312

3. Indole-3-acetaldehyde:NAD+ oxidoreductase (MNXR654_i), EC 1.2.1.3
   H2O + indole-3-acetaldehyde + NAD(+) ⇌ 2 H(+) + NADH(2-) + indole-3-acetate  (intracellular)
   Genes: AS9A_2020 or AS9A_2267 or AS9A_2741 or AS9A_4238

4. Indole-3-acetamide amidohydrolase (MNXR55042_i), EC 3.5.1.4
   H2O + indole-3-acetamide ⇌ NH4(+) + indole-3-acetate  (intracellular)
   Genes: AS9A_1874 or AS9A_3645 or MetaCyc_GH9R_197_MONOMER or MetaCyc_GH9R_1906_MONOMER or MetaCyc_GH9R_2574_MONOMER or MetaCyc_GH9R_3636_MONOMER

5. 3-Indoleacetonitrile aminohydrolase (MNXR3912_i), EC 3.5.5.1
   H(+) + indole-3-acetonitrile + 2 H2O ⇌ H(+) + NH4(+) + indole-3-acetate  (intracellular)
   Genes: MetaCyc_GH9R_1400_MONOMER or MetaCyc_GH9R_2269_MONOMER

6. 5-Hydroxykynurenamine:oxygen oxidoreductase(deaminating)(flavin-containing) (MNXR280_i), EC 1.4.3.4
   H2O + 5-hydroxykynurenamine + dioxygen ⇌ NH4(+) + H2O + hydrogen peroxide + quinoline-4,6-diol  (intracellular)
   Genes: AS9A_2292 or AS9A_2924

7. 3-Hydroxykynurenamine:oxygen oxidoreductase(deaminating)(flavin-containing) (MNXR54910_i), EC 1.4.3.4
   dioxygen + 3-Hydroxykynurenamine ⇌ NH4(+) + hydrogen peroxide + quinoline-4,8-diol  (intracellular)
   Genes: AS9A_2292 or AS9A_2924

8. 5-Hydroxytryptamine:oxygen oxidoreductase(deaminating)(flavin-containing) (MNXR276_i), EC 1.4.3.21, 1.4.3.22, 1.4.3.4
   H(+) + H2O + serotonin + dioxygen ⇌ H(+) + (5-hydroxyindol-3-yl)acetaldehyde + NH4(+) + hydrogen peroxide  (intracellular)
   Genes: AS9A_2292 or AS9A_2924 or MetaCyc_GH9R_2956_MONOMER

9. 5-Hydroxyindoleacetaldehyde:NAD+ oxidoreductase (MNXR275_i), EC 1.2.1.3
   2 H(+) + NADH(2-) + (5-hydroxyindol-3-yl)acetate ⇌ (5-hydroxyindol-3-yl)acetaldehyde + H2O + NAD(+)  (intracellular)
   Genes: AS9A_2020 or AS9A_2267 or AS9A_2741 or AS9A_4238

10. 5-hydroxyindoleacetaldehyde:oxygen oxidoreductase (MNXR274_i), EC 1.2.3.1
   H(+) + (5-hydroxyindol-3-yl)acetate + hydrogen peroxide ⇌ (5-hydroxyindol-3-yl)acetaldehyde + H2O + dioxygen  (intracellular)
   Genes: AS9A_2020 or AS9A_2267 or AS9A_2741 or AS9A_4238

11. R02670 (MNXR46091_i), EC 1.11.1.21, 1.11.1.6
   2 H(+) + 2 hydrogen peroxide + 2 superoxide + Cinnavalininate ⇌ 2 3-hydroxyanthranilate + 4 dioxygen  (intracellular)
   Genes: AS9A_0246 or AS9A_1420 or AS9A_2372

12. L-tryptophan:oxygen 2,3-oxidoreductase (decyclizing) (MNXR5138_i), EC 1.13.11.11, 1.13.11.52
   dioxygen + L-tryptophan zwitterion ⇌ N-formyl-L-kynurenine zwitterion  (intracellular)
   Genes: AS9A_2778

13. melatonin:oxygen 2,3-dioxygenase (indole-decyclizing) (MNXR3477_i), EC 1.13.11.42, 1.13.11.52
   melatonin + dioxygen ⇌ N1-acetyl-N2-formyl-5-methoxykynuramine  (intracellular)
   Genes: AS9A_2778

14. 5-hydroxytryptamine:oxygen 2,3-dioxygenase (indole-decyclizing) (MNXR32429_i), EC 1.13.11.42, 1.13.11.52
   Formyl-5-hydroxykynurenamine ⇌ serotonin + dioxygen  (intracellular)
   Genes: AS9A_2778

15. 5-hydroxy-L-tryptophan:oxygen 2,3-dioxygenase (indole-decyclizing) (MNXR277_i), EC 1.13.11.42, 1.13.11.52
   dioxygen + 5-hydroxy-L-tryptophan zwitterion ⇌ 5-hydroxy-N-formylkynurenine  (intracellular)
   Genes: AS9A_2778

16. L-tryptophan:oxygen 2-oxidoreductase (decarboxylating) (MNXR7538_i), EC 1.13.12.3
   dioxygen + L-tryptophan zwitterion ⇌ CO(2) + H2O + indole-3-acetamide  (intracellular)
   Genes: AS9A_4558

17. Glutaryl-CoA:(acceptor) 2,3-oxidoreductase (decarboxylating) (MNXR58248_i), EC 1.3.8.6, 1.3.99.7
   CO(2) + crotonoyl-CoA(4-) + a reduced electron-transfer flavoprotein ⇌ Electron-transferring flavoprotein + glutaryl-CoA(5-)  (intracellular)
   Genes: AS9A_2742 or AS9A_3438

18. Tryptamine:oxygen oxidoreductase(deaminating) (MNXR5148_i), EC 1.4.3.21, 1.4.3.22, 1.4.3.4
   H(+) + H2O + dioxygen + tryptaminium ⇌ H(+) + NH4(+) + hydrogen peroxide + indole-3-acetaldehyde  (intracellular)
   Genes: AS9A_2292 or AS9A_2924 or MetaCyc_GH9R_2956_MONOMER

19. Acetyl-CoA:acetyl-CoA C-acetyltransferase (MNXR341_i), EC 2.3.1.16, 2.3.1.9
   CoA + acetoacetyl-CoA(4-) ⇌ 2 acetyl-CoA(4-)  (intracellular)
   Genes: AS9A_0436 or AS9A_0798 or AS9A_0948 or AS9A_0964 or AS9A_0984 or AS9A_1734 or AS9A_2201 or AS9A_2482 or AS9A_2651 or AS9A_3238 or AS9A_3447 or AS9A_4111

20. R04293 (MNXR4558_i)
   H2O + quinolinate(2-) ⇌ cis,cis-2-amino-3-(3-oxoprop-1-enyl)but-2-enedioate  (intracellular)